# Degradation of aromatic compounds - Pectobacterium odoriferum
KEGG pathway pcv01220
Organism: Pectobacterium odoriferum (Prokaryotes > Bacteria > Enterobacteria > Pectobacterium)
The steps and any description are KEGG's general ones. This genome's genes are matched to them by orthology.
Class: Pathway map

Microorganisms are known to be capable of degrading diverse chemical substances including man-made chemicals in the environment that are mostly aromatic compounds. This diagram illustrates combination patterns of reaction modules for biodegradation of aromatic compounds, consisting of three main types of ring dihydroxylation modules, followed by meta- or ortho-cleavage modules, together with an optional preprocessing module for converting methyl group to carboxyl group on the aromatic ring.

## Reactions
  2-Hydroxymuconate <=> gamma-Oxalocrotonate (R03966, EC 5.3.2.6). Catalysed by 4-oxalocrotonate tautomerase: BCS7_10575.
  Acetaldehyde => Acetyl-CoA. Acetaldehyde + CoA + NAD+ <=> Acetyl-CoA + NADH + H+ (R00228, EC 1.2.1.10). Catalysed by acetaldehyde dehydrogenase / alcohol dehydrogenase: BCS7_10235.
  2-Hydroxy-5-methyl-cis,cis-muconate <=> 2-Oxo-5-methyl-cis-muconate (R05389, EC 5.3.2.6). Catalysed by 4-oxalocrotonate tautomerase: BCS7_10575.
  3-Carboxy-cis,cis-muconate => 2-Carboxy-2,5-dihydro-5-oxofuran-2-acetate. 2-Carboxy-2,5-dihydro-5-oxofuran-2-acetate <=> 3-Carboxy-cis,cis-muconate (R03307, EC 5.5.1.2). Catalysed by 3-carboxy-cis,cis-muconate cycloisomerase: BCS7_07460.
  Phenol => 4-Hydroxybenzoate. 4-Hydroxybenzoate <=> Phenol + CO2 (R01238, EC 4.1.1.61). Catalysed by flavin prenyltransferase: BCS7_14255.
  1-Hydroxymethylnaphthalene => 1-Naphthaldehyde. 1-Hydroxymethylnaphthalene + NAD+ <=> 1-Naphthaldehyde + NADH + H+ (R06917, EC 1.1.1.1). Catalysed by S-(hydroxymethyl)glutathione dehydrogenase / alcohol dehydrogenase: BCS7_08340; acetaldehyde dehydrogenase / alcohol dehydrogenase: BCS7_10235; alcohol dehydrogenase, propanol-preferring: adhP (BCS7_15165), adhP (BCS7_16980).
  (2-Naphthyl)methanol => 2-Naphthaldehyde. (2-Naphthyl)methanol + NAD+ <=> 2-Naphthaldehyde + NADH + H+ (R06927, EC 1.1.1.1). Catalysed by S-(hydroxymethyl)glutathione dehydrogenase / alcohol dehydrogenase: BCS7_08340; acetaldehyde dehydrogenase / alcohol dehydrogenase: BCS7_10235; alcohol dehydrogenase, propanol-preferring: adhP.
